Cardiolipin Biosynthesis CL(18:1(9Z)/20:4(5Z,8Z,11Z,14Z)/18:1(9Z)/20:5(5Z,8Z,11Z,14Z,17Z)) (PW217296)

Organism: Homo sapiens
Category: Metabolic

Description:
Cardiolipin (CL) is an important component of the inner mitochondrial membrane where it constitutes about 20% of the total lipid composition. It is essential for the optimal function of numerous enzymes that are involved in mitochondrial energy metabolism (Wikipedia). Cardiolipin biosynthesis occurs mainly in the mitochondria, but there also exists an alternative synthesis route for CDP-diacylglycerol that takes place in the endoplasmic reticulum. This second route may supplement this pathway. All membrane-localized enzymes are coloured dark green in the image. First, dihydroxyacetone phosphate (or glycerone phosphate) from glycolysis is used by the cytosolic enzyme glycerol-3-phosphate dehydrogenase [NAD(+)] to synthesize sn-glycerol 3-phosphate. Second, the mitochondrial outer membrane enzyme glycerol-3-phosphate acyltransferase esterifies an acyl-group to the sn-1 position of sn-glycerol 3-phosphate to form 1-acyl-sn-glycerol 3-phosphate (lysophosphatidic acid or LPA). Third, the enzyme 1-acyl-sn-glycerol-3-phosphate acyltransferase converts LPA into phosphatidic acid (PA or 1,2-diacyl-sn-glycerol 3-phosphate) by esterifying an acyl-group to the sn-2 position of the glycerol backbone. PA is then transferred to the inner mitochondrial membrane to continue cardiolipin synthesis. Fourth, magnesium-dependent phosphatidate cytidylyltransferase catalyzes the conversion of PA into CDP-diacylglycerol. Fifth, CDP-diacylglycerol--glycerol-3-phosphate 3-phosphatidyltransferase synthesizes phosphatidylglycerophosphate (PGP). Sixth, phosphatidylglycerophosphatase and protein-tyrosine phosphatase dephosphorylates PGP to form phosphatidylglycerol (PG). Last, cardiolipin synthase catalyzes the synthesis of cardiolipin by transferring a phosphatidyl group from a second CDP-diacylglycerol to PG. It requires a divalent metal cation cofactor.

Reactions among these elements:
1. Dihydroxyacetone phosphate + NADH => Glycerol 3-phosphate + NAD; enzyme: Glycerol-3-phosphate dehydrogenase [NAD(+)], cytoplasmic (GPD1)
2. Oleoyl-CoA + Glycerol 3-phosphate => Coenzyme A + LysoPA(18:1(9Z)/0:0); enzyme: Glycerol-3-phosphate acyltransferase (GPAM), glycerol-3-phosphate acyltransferase
3. LysoPA(18:1(9Z)/0:0) + Arachidonyl-CoA => PA(18:1(9Z)/20:4(5Z,8Z,11Z,14Z)) + Coenzyme A; enzyme: 1-Acyl-sn-glycerol-3-phosphate acyltransferase epsilon (AGPAT5)
4. Cytidine triphosphate + PA(18:1(9Z)/20:4(5Z,8Z,11Z,14Z)) => Pyrophosphate + CDP-DG(18:1(9Z)/20:4(5Z,8Z,11Z,14Z)); enzyme: Phosphatidate cytidylyltransferase 2 (CDS2)
5. CDP-DG(18:1(9Z)/20:4(5Z,8Z,11Z,14Z)) + Glycerol 3-phosphate => PGP(18:1(9Z)/20:4(5Z,8Z,11Z,14Z)) + Cytidine monophosphate; enzyme: CDP-diacylglycerol--glycerol-3-phosphate 3-phosphatidyltransferase, mitochondrial (PGS1)

Proteins:
Glycerol-3-phosphate dehydrogenase [NAD(+)], cytoplasmic (GPD1, P21695); 1-Acyl-sn-glycerol-3-phosphate acyltransferase epsilon (AGPAT5, Q9NUQ2); Phosphatidate cytidylyltransferase 2 (CDS2, O95674); CDP-diacylglycerol--glycerol-3-phosphate 3-phosphatidyltransferase, mitochondrial (PGS1, Q32NB8); Phosphatidylglycerophosphatase and protein-tyrosine phosphatase 1 (PTPMT1, Q8WUK0); Cardiolipin synthase (CRLS1, Q9UJA2); Glycerol-3-phosphate acyltransferase

Genes in the diagram:
GPAM

Metabolites:
Arachidonyl-CoA; CDP-DG(18:1(9Z)/20:4(5Z,8Z,11Z,14Z)); CDP-DG(18:1(9Z)/20:5(5Z,8Z,11Z,14Z,17Z)); Coenzyme A; Cytidine monophosphate; Cytidine triphosphate; Dihydroxyacetone phosphate; Glycerol 3-phosphate; Hydrogen Ion; LysoPA(18:1(9Z)/0:0); NAD; NADH; Oleoyl-CoA; PA(18:1(9Z)/20:4(5Z,8Z,11Z,14Z)); PG(16:0/16:0); PGP(18:1(9Z)/20:4(5Z,8Z,11Z,14Z)); Phosphate; Pyrophosphate; Water

References:
PMID 16678169, PMID 21173190, PMID 22409430, PMID 16460752